Quorum sensing - Agrococcus sp. Marseille-Q4369
KEGG pathway agro02024
Organism: Agrococcus sp. Marseille-Q4369 (Prokaryotes > Bacteria > Actinomycetota > Agrococcus)
Derived from the reference map by orthology, which does not show that the pathway is active here.
Class: Cellular Processes > Cellular community - prokaryotes

[Genes]
  JSQ78_02295: anthranilate synthase component I [K01657; EC 4.1.3.27]
  JSQ78_03875: 3-deoxy-7-phosphoheptulonate synthase class II [K01626; EC 2.5.1.54]
  JSQ78_04105: response regulator [K07667]
  JSQ78_06775: ABC transporter substrate-binding protein [K01999]
  JSQ78_06755: branched-chain amino acid ABC transporter permease [K01997]
  JSQ78_06760: branched-chain amino acid ABC transporter permease [K01998]
  JSQ78_06765: ABC transporter ATP-binding protein [K01995]
  JSQ78_06770: ABC transporter ATP-binding protein [K01996]
  JSQ78_03885: long-chain fatty acid--CoA ligase [K01897; EC 6.2.1.3]
  JSQ78_12900: long-chain fatty acid--CoA ligase [K01897; EC 6.2.1.3]
  ribD (JSQ78_12020): bifunctional diaminohydroxyphosphoribosylaminopyrimidine deaminase/5-amino-6-(5-phosphoribosylamino)uracil reductase RibD [K11752; EC 3.5.4.26, 1.1.1.193]
  JSQ78_06230: DMT family transporter [K09936]
  JSQ78_08125: DMT family transporter [K09936]
  JSQ78_06075: ATP-binding cassette domain-containing protein [K10823]
  JSQ78_11635: ABC transporter ATP-binding protein [K10823]
  JSQ78_13585: ABC transporter ATP-binding protein [K10823]
  JSQ78_03095: TIGR04028 family ABC transporter substrate-binding protein [K02035]
  JSQ78_11620: ABC transporter substrate-binding protein [K02035]
  JSQ78_13555: hypothetical protein [K02035]
  JSQ78_03100: ABC transporter permease [K02033]
  JSQ78_11625: ABC transporter permease [K02033]
  JSQ78_03105: ABC transporter permease [K02034]
  JSQ78_11630: ABC transporter permease [K02034]
  JSQ78_03110: ABC transporter ATP-binding protein [K02031]
  yidC (JSQ78_08975): membrane protein insertase YidC [K03217]
  secE (JSQ78_11585): preprotein translocase subunit SecE [K03073]
  secG (JSQ78_02470): preprotein translocase subunit SecG [K03075]
  secY (JSQ78_07010): preprotein translocase subunit SecY [K03076]
  secA (JSQ78_05530): preprotein translocase subunit SecA [K03070; EC 7.4.2.8]
  ftsY (JSQ78_00900): signal recognition particle-docking protein FtsY [K03110]
  ffh (JSQ78_00910): signal recognition particle protein [K03106; EC 3.6.5.4]
